# Protein processing in endoplasmic reticulum - Sphingomonas sp. AAP5
KEGG pathway saap04141
Organism: Sphingomonas sp. AAP5 (Prokaryotes > Bacteria > Alphaproteobacteria > Sphingomonas)
Genes are placed on KEGG's reference pathway by orthology. The organism may not use every step.
Class: Genetic Information Processing > Folding, sorting and degradation

[Genes]
* E2E30_14825: AAA family ATPase [K13525]
* htpG (E2E30_14410): (GenBank) molecular chaperone HtpG [K04079]
